v4.1.2 (Halion1/dFBA-Y.lipo): Aminoacyl-tRNA biosynthesis
Organism: Yarrowia lipolytica
36 reactions and 35 genes.

1. alanyl-tRNA synthetase, EC 6.1.1.7
   ATP + L-alanine + tRNA(Ala) → AMP + diphosphate + Ala-tRNA(Ala)  (cytoplasm)
   Genes: YALI0B04180g
   Evidence: PMID 7761427
   Note: Reaction included due to bidirectional BLAST with S. cerevisiae gene, added by getModelFromHomology

2. amidase, EC 6.3.5.7
   4-guanidinobutanamide + H2O → 4-guanidinobutanoic acid + ammonium  (cytoplasm)
   Genes: YALI0F23441g
   Note: Reaction included due to orthology and bidirectional BLAST with S. cerevisiae gene, added by getModelFromHomology

3. arginyl-tRNA synthetase, EC 6.1.1.19
   ATP + L-arginine + tRNA(Arg) → AMP + Arg-tRNA(Arg) + diphosphate  (cytoplasm)
   Genes: YALI0E17985g
   Note: Reaction included due to orthology and bidirectional BLAST with S. cerevisiae gene, added by getModelFromHomology

4. arginyl-tRNA synthetase, EC 6.1.1.19
   ATP + L-arginine + tRNA(Arg), mitchondrial → AMP + Arg-tRNA(Arg) + diphosphate  (mitochondrion)
   Genes: YALI0E17985g
   Note: Reaction included due to orthology and bidirectional BLAST with S. cerevisiae gene, added by getModelFromHomology

5. Asparaginyl-tRNA synthetase, EC 6.1.1.22
   ATP + L-asparagine + tRNA(Asn) → AMP + Asn-tRNA(Asn) + diphosphate  (cytoplasm)
   Genes: YALI0E05005g
   Evidence: PMID 9605503
   Note: Reaction included due to orthology and bidirectional BLAST with S. cerevisiae gene, added by getModelFromHomology

6. asparaginyl-tRNA synthetase, miotchondrial, EC 6.1.1.22
   ATP + L-asparagine + tRNA(Asn), mitchondrial → AMP + diphosphate + Asn-tRNA(Asn)  (mitochondrion)
   Genes: YALI0E04939g
   Evidence: PMID 9605503
   Note: Reaction included due to bidirectional BLAST with S. cerevisiae gene, added by getModelFromHomology

7. Aspartyl-tRNA synthetase, EC 6.1.1.12
   ATP + L-aspartate + tRNA(Asp) → AMP + Asp-tRNA(Asp) + diphosphate  (cytoplasm)
   Genes: YALI0D22264g
   Evidence: PMID 3902099
   Note: Reaction included due to orthology and bidirectional BLAST with S. cerevisiae gene, added by getModelFromHomology

8. Aspartyl-tRNA synthetase, EC 6.1.1.12
   ATP + L-aspartate + tRNA(Asp), mitchondrial → AMP + Asp-tRNA(Asp) + diphosphate  (mitochondrion)
   Genes: YALI0F26433g
   Evidence: PMID 2668951
   Note: Reaction included due to orthology and bidirectional BLAST with S. cerevisiae gene, added by getModelFromHomology

9. cysteinyl-tRNA synthetase, EC 6.1.1.16
   ATP + L-cysteine + tRNA(Cys) → AMP + Cys-tRNA(Cys) + diphosphate  (cytoplasm)
   Genes: YALI0D15268g
   Evidence: PMID 9523015
   Note: Reaction included due to orthology and bidirectional BLAST with S. cerevisiae gene, added by getModelFromHomology

10. glutaminyl-tRNA synthetase, EC 6.1.1.18
   ATP + L-glutamine + tRNA(Gln) → AMP + diphosphate + Gln-tRNA(Gln)  (cytoplasm)
   Genes: YALI0C03674g
   Evidence: PMID 2991203
   Note: Reaction included due to orthology and bidirectional BLAST with S. cerevisiae gene, added by getModelFromHomology

11. glutamyl-tRNA synthetase, EC 6.1.1.17
   ATP + L-glutamate + tRNA(Glu) → AMP + diphosphate + Glu-tRNA(Glu)  (cytoplasm)
   Genes: YALI0E28468g
   Note: Reaction included due to orthology and bidirectional BLAST with S. cerevisiae gene, added by getModelFromHomology

12. glutamyl-tRNA synthetase, EC 6.1.1.17
   ATP + L-glutamate + tRNA(Glu), mitchondrial → AMP + diphosphate + Glu-tRNA(Glu)  (mitochondrion)
   Genes: YALI0E17919g
   Evidence: PMID 7607232
   Note: Reaction included due to orthology and bidirectional BLAST with S. cerevisiae gene, added by getModelFromHomology

13. glycyl-tRNA synthetase, EC 6.1.1.14
   ATP + L-glycine + tRNA(Gly) → AMP + diphosphate + Gly-tRNA(Gly)  (cytoplasm)
   Genes: YALI0E14597g
   Evidence: PMID 10874035
   Note: Reaction included due to bidirectional BLAST with S. cerevisiae gene, added by getModelFromHomology

14. histidyl-tRNA synthetase, EC 6.1.1.21
   ATP + L-histidine + tRNA(His) → AMP + diphosphate + His-tRNA(His)  (cytoplasm)
   Genes: YALI0E13123g
   Evidence: PMID 1459448
   Note: Reaction included due to orthology and bidirectional BLAST with S. cerevisiae gene, added by getModelFromHomology

15. histidyl-tRNA synthetase, EC 6.1.1.21
   ATP + L-histidine + tRNA(His), mitchondrial → AMP + diphosphate + His-tRNA(His)  (mitochondrion)
   Genes: YALI0E13123g
   Evidence: PMID 1459448
   Note: Reaction included due to orthology and bidirectional BLAST with S. cerevisiae gene, added by getModelFromHomology

16. isoleucyl-tRNA synthetase, EC 6.1.1.5
   ATP + L-isoleucine + tRNA(Ile) → AMP + diphosphate + Ile-tRNA(Ile)  (cytoplasm)
   Genes: YALI0A00264g
   Evidence: PMID 7619074
   Note: Reaction included due to orthology and bidirectional BLAST with S. cerevisiae gene, added by getModelFromHomology

17. isoleucyl-tRNA synthetase, EC 6.1.1.5
   ATP + L-isoleucine + tRNA(Ile), mitchondrial → AMP + diphosphate + Ile-tRNA(Ile)  (mitochondrion)
   Genes: YALI0C10780g
   Evidence: PMID 7607232
   Note: Reaction included due to orthology and bidirectional BLAST with S. cerevisiae gene, added by getModelFromHomology

18. leucyl-tRNA synthetase, EC 6.1.1.4
   ATP + L-leucine + tRNA(Leu) → AMP + diphosphate + Leu-tRNA(Leu)  (cytoplasm)
   Genes: YALI0E24607g
   Evidence: PMID 9742237
   Note: Reaction included due to orthology and bidirectional BLAST with S. cerevisiae gene, added by getModelFromHomology

19. leucyl-tRNA synthetase, EC 6.1.1.4
   ATP + L-leucine + tRNA(Leu), mitchondrial → AMP + diphosphate + Leu-tRNA(Leu)  (mitochondrion)
   Genes: YALI0F02299g
   Evidence: PMID 1990003
   Note: Reaction included due to orthology and bidirectional BLAST with S. cerevisiae gene, added by getModelFromHomology

20. lysyl-tRNA synthetase, EC 6.1.1.6
   ATP + L-lysine + tRNA(Lys) → AMP + diphosphate + Lys-tRNA(Lys)  (cytoplasm)
   Genes: YALI0F16291g
   Evidence: PMID 2903861
   Note: Reaction included due to orthology and bidirectional BLAST with S. cerevisiae gene, added by getModelFromHomology

21. lysyl-tRNA synthetase, EC 6.1.1.6
   ATP + L-lysine + tRNA(Lys), mitchondrial → AMP + diphosphate + Lys-tRNA(Lys)  (mitochondrion)
   Genes: YALI0D23639g
   Evidence: PMID 2016746
   Note: Reaction included due to orthology with S. cerevisiae gene, added by getModelFromHomology

22. methionyl-tRNA synthetase, EC 6.1.1.10
   ATP + L-methionine + tRNA(Met) → AMP + diphosphate + Met-tRNA(Met)  (cytoplasm)
   Genes: YALI0F29843g
   Evidence: PMID 6304034
   Note: Reaction included due to orthology and bidirectional BLAST with S. cerevisiae gene, added by getModelFromHomology

23. methionyl-tRNA synthetase, EC 6.1.1.10
   ATP + L-methionine + tRNA(Met), mitchondrial → AMP + diphosphate + Met-tRNA(Met)  (mitochondrion)
   Genes: YALI0D03619g
   Evidence: PMID 2645139
   Note: Reaction included due to orthology and bidirectional BLAST with S. cerevisiae gene, added by getModelFromHomology

24. methionyl-tRNA formyltransferase, EC 2.1.2.9
   10-formyl-THF + Met-tRNA(Met) → fMet-tRNA(fMet) + H+ + THF  (mitochondrion)
   Genes: YALI0F06820g
   Note: Reaction included due to orthology with S. cerevisiae gene, added by getModelFromHomology

25. phenylalanyl-tRNA synthetase, EC 6.1.1.20
   ATP + L-phenylalanine + tRNA(Phe) → AMP + diphosphate + Phe-tRNA(Phe)  (cytoplasm)
   Genes: YALI0D16643g and YALI0E22979g
   Evidence: PMID 3049607
   Note: Reaction included due to bidirectional BLAST with S. cerevisiae gene, added by getModelFromHomology

26. phenylalanyl-tRNA synthetase, EC 6.1.1.20
   ATP + L-phenylalanine + tRNA(Phe), mitchondrial → AMP + diphosphate + Phe-tRNA(Phe)  (mitochondrion)
   Genes: YALI0C18535g
   Evidence: PMID 3029120
   Note: Reaction included due to orthology and bidirectional BLAST with S. cerevisiae gene, added by getModelFromHomology

27. prolyl-tRNA synthetase, EC 6.1.1.15
   ATP + L-proline + tRNA(Pro) → AMP + diphosphate + H+ + Pro-tRNA(Pro)  (cytoplasm)
   Genes: YALI0E05027g
   Note: Reaction included due to orthology and bidirectional BLAST with S. cerevisiae gene, added by getModelFromHomology

28. seryl-tRNA synthetase, EC 6.1.1.11
   ATP + L-serine + tRNA(Ser) → AMP + diphosphate + Ser-tRNA(Ser)  (cytoplasm)
   Genes: YALI0B05918g or YALI0F02629g
   Evidence: PMID 3031581
   Note: Reaction included due to orthology and bidirectional BLAST with S. cerevisiae gene, added by getModelFromHomology

29. threonyl-tRNA synthetase, EC 6.1.1.3
   ATP + L-threonine + tRNA(Thr) → AMP + diphosphate + Thr-tRNA(Thr)  (cytoplasm)
   Genes: YALI0A09427g or YALI0F11231g
   Evidence: PMID 2995918

30. threonyl-tRNA synthetase, EC 6.1.1.3
   ATP + L-threonine + tRNA(Thr), mitchondrial → AMP + diphosphate + Thr-tRNA(Thr)  (mitochondrion)
   Genes: YALI0A09427g or YALI0F11231g
   Evidence: PMID 2999113

31. tryptophanyl-tRNA synthetase, EC 6.1.1.2
   ATP + L-tryptophan + tRNA(Trp) → AMP + diphosphate + Trp-tRNA(Trp)  (cytoplasm)
   Genes: YALI0B08943g
   Evidence: PMID 9046085
   Note: Reaction included due to orthology and bidirectional BLAST with S. cerevisiae gene, added by getModelFromHomology

32. tryptophanyl-tRNA synthetase, EC 6.1.1.2
   ATP + L-tryptophan + tRNA(Trp), mitchondrial → AMP + diphosphate + Trp-tRNA(Trp)  (mitochondrion)
   Genes: YALI0C18425g
   Evidence: PMID 2999114
   Note: Reaction included due to orthology and bidirectional BLAST with S. cerevisiae gene, added by getModelFromHomology

33. tyrosyl-tRNA synthetase, EC 6.1.1.1
   ATP + L-tyrosine + tRNA(Tyr) → AMP + diphosphate + Tyr-tRNA(Tyr)  (cytoplasm)
   Genes: YALI0C15224g
   Evidence: PMID 8509419
   Note: Reaction included due to orthology and bidirectional BLAST with S. cerevisiae gene, added by getModelFromHomology

34. tyrosyl-tRNA synthetase, EC 6.1.1.1
   ATP + L-tyrosine + tRNA(Tyr), mitchondrial → AMP + diphosphate + Tyr-tRNA(Tyr)  (mitochondrion)
   Genes: YALI0E29139g
   Evidence: PMID 3315228
   Note: Reaction included due to orthology with S. cerevisiae gene, added by getModelFromHomology

35. valyl-tRNA synthetase, EC 6.1.1.9
   ATP + L-valine + tRNA(Val) → AMP + diphosphate + Val-tRNA(Val)  (cytoplasm)
   Genes: YALI0F20218g
   Evidence: PMID 3294828
   Note: Reaction included due to orthology and bidirectional BLAST with S. cerevisiae gene, added by getModelFromHomology

36. valyl-tRNA synthetase, EC 6.1.1.9
   ATP + L-valine + tRNA(Val), mitchondrial → AMP + diphosphate + Val-tRNA(Val)  (mitochondrion)
   Genes: YALI0F20218g
   Evidence: PMID 3294828
   Note: Reaction included due to orthology and bidirectional BLAST with S. cerevisiae gene, added by getModelFromHomology